Nitrogen metabolism in Pseudomonas aeruginosa PAO1
Subsystem of modelPOA (euba/BacArena), a genome-scale metabolic model of Pseudomonas aeruginosa PAO1. It holds 7 reactions and 5 genes.

- H+ + NADPH + Cobalt-precorrin 6 <-> NADP+ + Cobalt-dihydro-precorrin 6. Cobalt-precorrin 6 + NADPH + H+ >=< Cobalt-dihydro-precorrin 6 +NADP+, encoded by PA2909.
- 1-Hydroxy-2-methyl-2-butenyl 4-diphosphate + H+ + NADH <-> NAD+ + Dimethylallyl diphosphate + H2O. dimethyallyl diphosphate:NAD+ oxidoreductase (R), encoded by lytB [PA4557].
- 5'-Deoxyadenosine <-> 5'-Deoxyadenosine[e]. deoxyadenosine transport, no gene assigned.
- H2O[e] <-> H2O. H2O transport via diffusion, no gene assigned.
- N-Acetyl-D-glucosaminyldiphosphoundecaprenol + GDP-6-deoxy-D-mannose -> H+ + Rha-(alpha1,4)-N-acetylglucosamine pyrophosphorylundecaprenol + GDP. GDP=D-rhamnose:GlcNac-pyrophosphorylundecaprenol rhamnotransferase, encoded by wbpZ [PA5447].
- GDP-6-deoxy-D-mannose + Rha-(alpha1,4)-N-acetylglucosamine pyrophosphorylundecaprenol -> H+ + Rha-(alpha1,2)-Rha-(alpha1,4)-N-acetylglucosamine pyrophosphorylundecaprenol + GDP. GDP-D-rhamnose:Rha-(alpha1,4)-N-acetylglucosamine pyrophosphorylundecaprenol rhamnotransferase, encoded by wbpX [PA5449].
- Rha-(alpha1,2)-Rha-(alpha1,4)-N-acetylglucosamine pyrophosphorylundecaprenol + GDP-6-deoxy-D-mannose -> Rha(alpha1,3)-Rha-(alpha1,2)-Rha-(alpha1,4)-N-acetylglucosamine pyrophosphorylundecaprenol + H+ + GDP. GDP-D-rhamnose:Rha(alpha1,3)-Rha-(alpha1,4)-N-acetylglucosamine pyrophosphorylundecaprenol rhamnotransferase, encoded by wbpY [PA5448].

Genes: PA2909, lytB, wbpX, wbpY, wbpZ